Phenylalanine, tyrosine and tryptophan biosynthesis in Streptomyces collinus Tu 365
Subsystem of KBase model GCF_000444875.1, a genome-scale metabolic model of Streptomyces collinus Tu 365. It holds 19 reactions and 19 genes.
The model file names no subsystems; reactions are grouped by the subsystem or pathway that their identifiers have in BiGG, VMH, KEGG or MetaCyc, so a group may be only a fragment of its pathway.

1. L-arogenate:NADP+ oxidoreductase, EC 1.3.1.78, 1.3.1.79
   NADP + Pretyrosine -> NADPH + CO2 + L-Tyrosine  (cytosol)
   Genes: B446_RS09085
   KEGG R00733

2. ATP:shikimate 3-phosphotransferase, EC 2.7.1.71
   ATP + Shikimate <-> ADP + H+ + 3-phosphoshikimate  (cytosol)
   Genes: B446_RS07640
   KEGG R02412

3. Phosphoenolpyruvate:3-phosphoshikimate 5-O-(1-carboxyvinyl)-transferase, EC 2.5.1.19
   Phosphoenolpyruvate + 3-phosphoshikimate <-> Phosphate + 5-O--1-Carboxyvinyl-3-phosphoshikimate  (cytosol)
   Genes: B446_RS24660
   KEGG R03460

4. 5-O-(1-Carboxyvinyl)-3-phosphoshikimate phosphate-lyase (chorismate-forming), EC 4.2.3.5
   5-O--1-Carboxyvinyl-3-phosphoshikimate -> Phosphate + Chorismate  (cytosol)
   Genes: B446_RS07645
   KEGG R01714

5. Chorismate pyruvate-lyase (amino-accepting), EC 4.1.3.27
   L-Glutamine + Chorismate -> Pyruvate + L-Glutamate + H+ + Anthranilate  (cytosol)
   Genes: B446_RS23805 and B446_RS23810 and B446_RS10665
   KEGG R00986

6. N-(5-Phospho-D-ribosyl)anthranilate:pyrophosphate phosphoribosyl-transferase, EC 2.4.2.18
   Anthranilate + PRPP -> PPi + H+ + N-5-phosphoribosyl-anthranilate  (cytosol)
   Genes: B446_RS23820 and B446_RS11190
   KEGG R01073

7. N-(5-Phospho-beta-D-ribosyl)anthranilate ketol-isomerase, EC 5.3.1.24
   N-5-phosphoribosyl-anthranilate -> 1-(2-carboxyphenylamino)-1-deoxyribulose 5-phosphate  (cytosol)
   KEGG R03509

8. 1-(2-Carboxyphenylamino)-1-deoxy-D-ribulose-5-phosphate carboxy-lyase(cyclizing), EC 4.1.1.48
   H+ + 1-(2-carboxyphenylamino)-1-deoxyribulose 5-phosphate -> H2O + CO2 + Indoleglycerol phosphate  (cytosol)
   Genes: B446_RS10645
   KEGG R03508

9. (1S,2R)-1-C-(indol-3-yl)glycerol 3-phosphate D-glyceraldehyde-3-phosphate-lyase, EC 4.1.2.8, 4.2.1.20
   Indoleglycerol phosphate <-> Glyceraldehyde3-phosphate + indol  (cytosol)
   Genes: B446_RS10635 and B446_RS10630
   KEGG R02340

10. L-serine hydro-lyase (adding indole; L-tryptophan-forming), EC 4.2.1.122, 4.2.1.20
   L-Serine + indol -> H2O + L-Tryptophan  (cytosol)
   Genes: B446_RS10635 and B446_RS10630
   KEGG R00674

11. chorismate pyruvate-lyase (amino-accepting; anthranilate-forming), EC 4.1.3.27
   NH3 + Chorismate -> H2O + Pyruvate + H+ + Anthranilate  (cytosol)
   Genes: B446_RS23805 and B446_RS23810 and B446_RS10665
   KEGG R00985

12. Chorismate pyruvatemutase, EC 5.4.99.5
   Chorismate -> Prephenate  (cytosol)
   KEGG R01715

13. prephenate hydro-lyase (decarboxylating; phenylpyruvate-forming), EC 4.2.1.51, 4.2.1.91
   H+ + Prephenate -> H2O + CO2 + Phenylpyruvate  (cytosol)
   Genes: B446_RS18870
   KEGG R01373

14. L-arogenate:2-oxoglutarate aminotransferase, EC 2.6.1.57, 2.6.1.78
   Oxaloacetate + Pretyrosine <-> L-Aspartate + Prephenate  (cytosol)
   Genes: B446_RS31520 and B446_RS18965
   KEGG R01731

15. Shikimate:NADP+ 3-oxidoreductase, EC 1.1.1.25, 1.1.1.282
   NADP + Shikimate <-> NADPH + H+ + 3-Dehydroshikimate  (cytosol)
   Genes: B446_RS07650
   KEGG R02413

16. Phosphoenolpyruvate:D-erythrose-4-phosphate C-(1-carboxyvinyl)transferase (phosphate hydrolysing, 2-carboxy-2-oxoethyl-forming), EC 2.5.1.54, 4.1.2.15
   H2O + Phosphoenolpyruvate + D-Erythrose4-phosphate -> Phosphate + DAHP  (cytosol)
   Genes: B446_RS11055
   KEGG R01826

17. 2-Dehydro-3-deoxy-D-arabino-heptonate 7-phosphate phosphate-lyase (cyclyzing), EC 4.2.3.4
   DAHP -> Phosphate + 5-Dehydroquinate  (cytosol)
   Genes: B446_RS07635
   KEGG R03083

18. 3-Dehydroquinate hydro-lyase, EC 4.2.1.10
   5-Dehydroquinate -> H2O + 3-Dehydroshikimate  (cytosol)
   Genes: B446_RS10170
   KEGG R03084

19. L-arogenate:NAD+ oxidoreductase, EC 1.3.1.43, 1.3.1.79
   NAD + Pretyrosine -> NADH + CO2 + L-Tyrosine  (cytosol)
   Genes: B446_RS09085
   KEGG R00732

Genes: B446_RS10635, B446_RS10630, B446_RS09085, B446_RS07640, B446_RS07635, B446_RS23805, B446_RS23810, B446_RS10665, B446_RS07650, B446_RS18870, B446_RS07645, B446_RS31520, B446_RS18965, B446_RS23820, B446_RS11190, B446_RS24660, B446_RS10170, B446_RS11055, B446_RS10645